00130 - Ubiquinone and other terpenoid-quinone biosynthesis in Parageobacillus thermoglucosidasius
Subsystem of Parageobacillus thermoglucosidasius NCIMB 11955 genome-scale model (HaijiaoShi/BIM), a genome-scale metabolic model of Parageobacillus thermoglucosidasius. It holds 9 reactions and 17 genes.

1. L-tyrosine:2-oxoglutarate aminotransferase, EC 2.6.1.5, 2.6.1.57
   L-Glutamate + 3-(4-Hydroxyphenyl)pyruvate <-> 2-Oxoglutarate + L-Tyrosine  (cytosol)
   Genes: G_RTMO00246 or G_RTMO04309 or G_RTMO03795 or G_RTMO00859 or G_RTMO03134 or G_RTMO03310

2. 2-succinyl-5-enolpyruvyl-6-hydroxy-3-cyclohexene-1-carboxylate synthase, EC 2.2.1.9
   2-Oxoglutarate + Isochorismate + H+ -> CO2 + 2-Succinyl-5-enolpyruvyl-6-hydroxy-3-cyclohexene-1-carboxylate  (cytosol)
   Genes: G_RTMO03224

3. 2-succinyl-6-hydroxy-2,4-cyclohexadiene-1-carboxylate synthase, EC 4.2.99.20
   2-Succinyl-5-enolpyruvyl-6-hydroxy-3-cyclohexene-1-carboxylate -> 2-Succinyl-6-hydroxy-2,4-cyclohexadiene-1-carboxylate + Pyruvate  (cytosol)
   Genes: G_RTMO12345

4. (1R,6R)-6-hydroxy-2-succinylcyclohexa-2,4-diene-1-carboxylate hydrolyase (2-succinylbenzoate-forming), EC 4.2.1.113
   2-Succinyl-6-hydroxy-2,4-cyclohexadiene-1-carboxylate -> Water + 2-Succinylbenzoate  (cytosol)
   Genes: G_RTMO03936

5. O-Succinylbenzoate:CoA ligase (AMP-forming), EC 6.2.1.26
   CoA + ATP + H+ + 2-Succinylbenzoate -> Pyrophosphate + AMP + 2-Succinylbenzoyl-CoA  (cytosol)
   Genes: G_RTMO03228 or G_RTMO01439

6. 4-(2-carboxyphenyl)-4-oxobutanoyl-CoA dehydratase (cyclizing), EC 4.1.3.36
   H+ + 2-Succinylbenzoyl-CoA -> Water + 1,4-Dihydroxy-2-naphthoyl-CoA  (cytosol)
   Genes: G_RTMO03226 or G_RTMO01623

7. chorismate hydroxymutase, EC 5.4.4.2
   Chorismate <-> Isochorismate  (cytosol)
   Genes: G_RTMO03328 or G_RTMO03222

8. all-trans-polyprenyl diphosphate:1,4-dihydroxy-2-naphthoate polyprenyltransferase, EC 2.5.1.74
   all-trans-Octaprenyl diphosphate + H+ + 1,4-Dihydroxy-2-naphthoate -> CO2 + Demethylmenaquinol + Pyrophosphate  (cytosol)
   Genes: G_RTMO03220

9. S-adenosyl-L-methione:demethylmenaquinone methyltransferase, EC 2.1.1.163
   Demethylmenaquinol + S-Adenosyl-L-methionine -> Menaquinol + S-Adenosyl-L-homocysteine + H+  (cytosol)
   Genes: G_RTMO02388

Genes: G_RTMO00246, G_RTMO04309, G_RTMO03795, G_RTMO00859, G_RTMO03134, G_RTMO03310, G_RTMO03328, G_RTMO03222, G_RTMO03228, G_RTMO01439, G_RTMO03936, G_RTMO02388, G_RTMO03220, G_RTMO03226, G_RTMO01623, G_RTMO03224, G_RTMO12345